One subsystem of S24_minglc_871_04-11-2021 (andreas-wagner-uzh/community-assembly-2022), a genome-scale metabolic model of an organism or community that the file does not name: 3 reactions.
The model file names no subsystems; reactions are grouped by the subsystem or pathway that their identifiers have in BiGG, VMH, KEGG or MetaCyc, so a group may be only a fragment of its pathway.

1. Farnesyl-diphosphate:farnesyl-diphosphate farnesyltransferase
   2 Farnesyldiphosphate -> PPi + Presqualene diphosphate  (cytosol)

2. Cholesterol:NAD+ delta7-oxidoreductase
   NADH + H+ + Provitamin D3 -> NAD + Cholesterol  (cytosol)

3. Cholesterol:NADP+ delta7-oxidoreductase
   NADPH + H+ + Provitamin D3 -> NADP + Cholesterol  (cytosol)

Subsystem: Steroid biosynthesis